KBase model GCF_000008045.1: genome-scale metabolic model of Rickettsia typhi str. Wilmington

The model has 700 reactions, 740 metabolites and 264 genes. Metabolites by compartment: cytosol 717, extracellular space 23.
The model file names no subsystems; reactions are grouped by the subsystem or pathway that their identifiers have in BiGG, VMH, KEGG or MetaCyc, so a group may be only a fragment of its pathway.

Subsystems (reactions, genes):
- Reactions with no subsystem: 188, 129
- Glycerophospholipid metabolism: 44, 7
- Fatty acid biosynthesis: 28, 6
- Purine metabolism: 27, 6
- Pyrimidine metabolism: 24, 15
- Exchange and demand reactions: 24, 0
- Porphyrin and chlorophyll metabolism: 18, 7
- Lipopolysaccharide biosynthesis: 18, 7
- Fatty acid elongation: 17, 2
- Ubiquinone and other terpenoid-quinone biosynthesis: 15, 7
- Transport: 14, 11
- Citrate cycle (TCA cycle): 11, 9
- Glycine, serine and threonine metabolism: 10, 5
- Pantothenate and CoA biosynthesis: 10, 2
- Terpenoid backbone biosynthesis: 10, 2
- Lipopolysaccharide Biosynthesis / Recycling: 10, 1
- Folate biosynthesis: 9, 2
- Valine, leucine and isoleucine degradation: 9, 3
- Cysteine and methionine metabolism: 9, 1
- Histidine metabolism: 9, 0
- Riboflavin metabolism: 9, 0
- Lysine biosynthesis: 8, 4
- Glycolysis / Gluconeogenesis: 7, 3
- Amino sugar and nucleotide sugar metabolism: 7, 4
- Alanine, aspartate and glutamate metabolism: 7, 4
- Nicotinate and nicotinamide metabolism: 7, 4
- Phenylalanine, tyrosine and tryptophan biosynthesis: 7, 0
- Fatty Acid Degradation: 6, 2
- Pentose phosphate pathway: 6, 1
- Streptomycin biosynthesis: 6, 1
- Propanoate metabolism: 6, 2
- Peptidoglycan biosynthesis: 5, 2
- Arginine and proline metabolism: 5, 0
- Cofactor and Prosthetic Group Biosynthesis: 5, 1
- Oxidative Phosphorylation: 4, 11
- Transport, Inner Membrane: 4, 2
- One carbon pool by folate: 4, 2
- Inorganic Ion Transport and Metabolism: 4, 2
- Pyruvate metabolism: 4, 2
- Thiamine metabolism: 4, 0
- Inositol phosphate metabolism: 3, 1
- beta-Alanine metabolism: 3, 1
- Glyoxylate and dicarboxylate metabolism: 3, 1
- D-Glutamine and D-glutamate metabolism: 3, 2
- Benzoate degradation: 3, 1
- Phenylalanine metabolism: 3, 1
- Taurine and hypotaurine metabolism: 2, 2
- Transport, Vacuolar: 2, 1
- superpathway of chorismate metabolism: 2, 1
- Citric Acid Cycle: 2, 4
- Glutathione metabolism: 2, 2
- D-Alanine metabolism: 2, 1
- Valine, leucine, and isoleucine metabolism: 2, 1
- Nitrogen metabolism: 2, 0
- Aminobenzoate degradation: 2, 0
- Lipid A-core biosynthesis (E. coli K-12): 2, 0
- Caffeine metabolism: 2, 0
- Fatty Acid Metabolism: 2, 0
- superpathway of (Kdo)2-lipid A biosynthesis: 1, 1
- (aminomethyl)phosphonate degradation: 1, 1
- superoxide radicals degradation: 1, 1
- Lysine degradation: 1, 0
- Oxidoreduction of electron transfer metabolites: 1, 17
- rubber biosynthesis: 1, 1
- ATP biosynthesis: 1, 6
- enterobacterial common antigen biosynthesis: 1, 1
- aerobic respiration I (cytochrome c): 1, 4
- Carbon fixation pathways in prokaryotes: 1, 4
- superpathway of cytosolic glycolysis (plants), pyruvate dehydrogenase and TCA cycle: 1, 3
- Nucleotide Metabolism: 1, 1
- Fructose and mannose metabolism: 1, 1
- Xylene degradation: 1, 0
- L-lysine biosynthesis I: 1, 0
- Carbon fixation in photosynthetic organisms: 1, 0
- Methane metabolism: 1, 0
- Alternate Carbon Metabolism: 1, 0
- Proline Metabolism: 1, 0
- Pentose and glucuronate interconversions: 1, 0
- Synthesis and degradation of ketone bodies: 1, 0
- Valine, leucine and isoleucine biosynthesis: 1, 0
- L-isoleucine degradation I: 1, 0
- Vitamin B6 metabolism: 1, 0
- L-proline biosynthesis II (from arginine): 1, 0
- superpathway of phospholipid biosynthesis I (bacteria): 1, 0
- Cell Envelope Biosynthesis: 1, 0
- C5-Branched dibasic acid metabolism: 1, 0
- L-leucine degradation I: 1, 0
- Channel-type facilitator: 1, 0
- 1,2-propanediol biosynthesis from lactate (engineered): 1, 0
- Teichoic acid biosynthesis: 1, 0
- Threonine and Lysine Metabolism: 1, 0
- Transport, extracellular: 1, 0
- L-glutamate degradation V (via hydroxyglutarate): 1, 0
- Tyrosine metabolism: 1, 0
- Biosynthesis of vancomycin group antibiotics: 1, 0
- superpathway of purine nucleotides de novo biosynthesis II: 1, 0
- Nucleotides and nucleic acids: 1, 0

Biomass reaction GramNegativeBiomass auto biomass: 35.5403 H2O + 40.1102 ATP + 0.00309647 NAD + 0.00309647 NADP + 0.00309647 CoA + 0.00309647 FAD + 0.00309647 Pyridoxal phosphate + 0.00309647 S-Adenosyl-L-methionine + 0.219088 L-Glutamate + 0.00309647 Heme + 0.00309647 Mn2+ + 0.50987 Glycine + 0.00309647 Zn2+ + 0.427934 L-Alanine + 0.135407 GTP + 0.285438 L-Lysine + 0.200831 L-Aspartate + 0.00309647 GSH + 0.00309647 Sulfate + 0.246697 L-Arginine + 0.0841036 CTP + 0.219088 L-Glutamine + 0.179456 L-Serine + 0.00309647 TPP + 0.00309647 Cu2+ + 0.127801 L-Methionine + 0.0908319 UTP + 0.00309647 Ca2+ + 0.0472019 L-Tryptophan + 0.154519 L-Phenylalanine + 0.120677 L-Tyrosine + 0.0761465 L-Cysteine + 0.00309647 Tetrahydrofolate + 0.00309647 Cl- + 0.375389 L-Leucine + 0.0227864 dATP + 0.00309647 Putrescine + 0.0792636 L-Histidine + 0.184355 L-Proline + 0.200831 L-Asparagine + 0.00309647 Co2+ + 0.352233 L-Valine + 0.211073 L-Threonine + 0.00309647 Calomide + 0.00309647 10-Formyltetrahydrofolate + 0.00309647 K+ + 0.00309647 Riboflavin + 0.00926197 dGTP + 0.00309647 Mg + 0.00309647 Spermidine + 0.241799 L-Isoleucine + 0.00309647 5-Methyltetrahydrofolate + 0.00926197 dCTP + 0.0227864 TTP + 0.00309647 Siroheme + 0.0250106 Bactoprenyl diphosphate + 0.00309647 Fe2+ + 0.00309647 fe3 + 0.00309647 ACP + 0.00309647 2-Demethylmenaquinone 8 + 0.0250106 core oligosaccharide lipid A + 0.00309647 Menaquinone 8 + 0.010648 phosphatidylethanolamine dioctadecanoyl + 0.010648 Phosphatidylglycerol dioctadecanoyl + 0.00309647 Ubiquinone-8 + 0.0250106 Peptidoglycan polymer (n subunits) + 0.010648 Diisoheptadecanoylphosphatidylethanolamine + 0.010648 Dianteisoheptadecanoylphosphatidylethanolamine + 0.010648 Diisoheptadecanoylphosphatidylglycerol + 0.010648 Dianteisoheptadecanoylphosphatidylglycerol + 0.010648 Stearoylcardiolipin (B. subtilis) + 0.010648 Isoheptadecanoylcardiolipin (B. subtilis) + 0.010648 Anteisoheptadecanoylcardiolipin (B. subtilis) + Protein biosynthesis + DNA replication + RNA transcription => 40 ADP + 39.9969 Phosphate + 0.484615 PPi + 40 H+ + 0.00309647 Dimethylbenzimidazole + 0.00309647 Cobinamide + Biomass + 0.00309647 apo-ACP + 0.0250106 Peptidoglycan polymer (n-1 subunits)